One subsystem of 2702.471 (emmamglass/bacterialvaginosis_interactions), a genome-scale metabolic model of Gardnerella vaginalis: 6 reactions and 5 genes.
The model file names no subsystems; reactions are grouped by the subsystem or pathway that their identifiers have in BiGG, VMH, KEGG or MetaCyc, so a group may be only a fragment of its pathway.
Gene identifiers with a prefix, such as lagg:B0E33_10030, appear to be sequence matches in KEGG and can belong to other species.

1. 2-phenylacetamide amidohydrolase, EC 3.5.1.4
   2-Phenylacetamide + H2O + H+ ⇌ NH3 + PACT  (cytosol)
   Genes: lagg:B0E33_10030

2. Phenylacetate-Coa Ligase, EC 6.2.1.30
   PACT + ATP + CoA → Phenylacetyl-CoA + PPi + AMP + 2 H+  (cytosol)
   Genes: dwd:DSCW_47150

3. Phenylpyruvate keto-enol-isomerase, EC 5.3.2.1
   Phenylpyruvate ⇌ enol-Phenylpyruvate  (cytosol)
   Genes: pmf:P9303_17651

4. Acetaldehyde Dehydrogenase (Acetylating), EC 1.2.1.10
   Acetaldehyde + NAD + CoA ⇌ NADH + Acetyl-CoA + H+  (cytosol)
   Genes: gvh:HMPREF9231_0240

5. Phenylalanine Transaminase, EC 2.6.1.1, 2.6.1.5, 2.6.1.57
   L-Glutamate + Phenylpyruvate ⇌ 2-Oxoglutarate + L-Phenylalanine  (cytosol)
   Genes: gva:HMPREF0424_1220

6. rxn01039
   NADH + Acetate + 2 H+ + Benzoate ⇌ 2 H2O + NAD + (E)-Cinnamate  (cytosol)

Subsystem: Phenylalanine metabolism